Pyruvate metabolism;Glyoxylate metabolism in an organism or community that the file does not name
Subsystem of iCZ843_H_2 (abzuniga22/gem3), a genome-scale metabolic model of an organism or community that the file does not name. It holds 3 reactions and 1 gene.
The model file names no subsystems; reactions are grouped by the subsystem or pathway that their identifiers have in BiGG, VMH, KEGG or MetaCyc, so a group may be only a fragment of its pathway.

1. (FeFe)-hydrogenase, chloroplast (HYDAh), EC 1.12.7.2, 1.12.99.-
   2 Reduced ferredoxin + 2 H+ ⇌ 2 Oxidized ferredoxin + H2  (chloroplast)
   Genes: genemark_Scaffold_708-abinit-gene-0.19

2. (FeFe)-hydrogenase, cytoplasm (HYDA), EC 1.12.7.2, 1.12.99.-
   2 Reduced ferredoxin + 2 H+ ⇌ 2 Oxidized ferredoxin + H2  (cytoplasm)
   Genes: genemark_Scaffold_708-abinit-gene-0.19

3. (FeFe)-hydrogenase, mitochondria (HYDAm), EC 1.12.7.2, 1.12.99.-
   2 Reduced ferredoxin + 2 H+ ⇌ 2 Oxidized ferredoxin + H2  (mitochondrion)
   Genes: genemark_Scaffold_708-abinit-gene-0.19